SRR9221959.asm1 (Gibbons-Lab/2021_microbiome_course_data): Cysteine Metabolism
Organism: an organism or community that the file does not name
15 reactions and 15 genes.
The model file names no subsystems; reactions are grouped by the subsystem or pathway that their identifiers have in BiGG, VMH, KEGG or MetaCyc, so a group may be only a fragment of its pathway.

1. 3-sulfino-alanine transaminase (irreversible) (3SALATAi), EC 2.6.1.1
   3-Sulfino-L-alanine + 2-Oxoglutarate + H+ <=> 3-Sulfinopyruvate + L-Glutamate  (cytosol)
   Genes: k79_33_20

2. Alanyl aminopeptidase (cys-gly) (AMPTASECG), EC 3.4.11.1, 3.4.11.2, 3.4.11.23, 3.4.13.-, 3.4.13.18
   Cys Gly + H2O => L-Cysteine + Glycine  (cytosol)
   Genes: k79_20_34 or k79_30_12 or k79_50_41 or k79_72_34 or (k79_142_40 and k79_50_41 and k79_99_57)

3. Cysteine Desulfhydrase (CYSDS), EC 4.4.1.1, 4.4.1.28, 4.4.1.8
   L-Cysteine + H2O => Hydrogen sulfide + Ammonium + Pyruvate  (cytosol)
   Genes: k79_131_32

4. Cysteine synthase (CYSS), EC 2.5.1.47, 2.5.1.65
   O-Acetyl-L-serine + Hydrogen sulfide => Acetate + L-Cysteine + H+  (cytosol)
   Genes: k79_113_43

5. Cysteine desulfurase (CYSDSF)
   L-Cysteine <=> L-Alanine + Sulfur  (cytosol)
   Genes: k79_72_34

6. Cysteine transaminase (CYSTA), EC 2.6.1.1, 2.6.1.3
   2-Oxoglutarate + L-Cysteine => L-Glutamate + Mercaptopyruvate  (cytosol)
   Genes: k79_131_32 or k79_33_20

7. Cysteine synthase (CYSS_2), EC 2.5.1.47, 2.5.1.65
   O-Acetyl-L-serine + Hydrogen sulfide => Acetate + L-Cysteine + H+  (cytosol)
   Genes: k79_113_43

8. ASPA2
   3-Sulfino-L-alanine + 2-Oxoglutarate + H+ => 3-Sulfinopyruvate + L-Glutamate  (cytosol)
   Genes: k79_131_32

9. Phosphoadenylyl-sulfate reductase (thioredoxin) (PAPSR), EC 1.8.4.8
   3'-Phosphoadenylyl sulfate + Reduced thioredoxin => 2 H+ + Adenosine 3',5'-bisphosphate + Sulfite + Oxidized thioredoxin  (cytosol)
   Genes: k79_133_9 or k79_138_58

10. 3',5'-bisphosphate nucleotidase (BPNT), EC 3.1.3.7, 3.1.3.97
   H2O + Adenosine 3',5'-bisphosphate => AMP + Phosphate  (cytosol)
   Genes: k79_88_46

11. Sulfite reductase (NADPH2) (SULR), EC 1.8.1.2
   5 H+ + 3 NADPH + Sulfite => 3 H2O + Hydrogen sulfide + 3 NADP+  (cytosol)
   Genes: k79_19_87 and k79_41_58

12. Serine O-acetyltransferase (SERAT), EC 2.3.1.30
   Acetyl-CoA + L-Serine <=> O-Acetyl-L-serine + CoA  (cytosol)
   Genes: k79_4_23

13. Cysteine synthase  Thiosulfate (AHSERL4), EC 2.5.1.47, 2.5.1.49, 4.2.99.8
   O-Acetyl-L-serine + Reduced thioredoxin + Thiosulfate => Acetate + L-Cysteine + H+ + Sulfite + Oxidized thioredoxin  (cytosol)
   Genes: k79_113_43

14. O-acetyl-L-serine sulfhydrylase (SLCYSS), EC 2.5.1.47
   O-Acetyl-L-serine + Thiosulfate => Acetate + S-Sulfo-L-cysteine  (cytosol)
   Genes: k79_113_43

15. S-sulfo-L-cysteine sulfite lyase (SCYSSL)
   2 Reduced glutathione + S-Sulfo-L-cysteine => L-Cysteine + Oxidized glutathione + H+ + Sulfite  (cytosol)

Genes: k79_33_20, k79_113_43, k79_20_34, k79_30_12, k79_50_41, k79_72_34, k79_142_40, k79_99_57, k79_131_32, k79_88_46, k79_133_9, k79_138_58, k79_4_23, k79_19_87, k79_41_58